Phosphatidylcholine Biosynthesis PC(24:1(15Z)/16:0) (SMP0015030, PW015901)

Organism: Homo sapiens
Category: Metabolite Pathway / Metabolic

Description:
Phosphatidylcholines (PC) are a class of phospholipids that incorporate a phosphocholine headgroup into a diacylglycerol backbone. They are the most abundant phospholipid in eukaryotic cell membranes and has both structural and signalling roles. In eukaryotes, there exist two phosphatidylcholine biosynthesis pathways: the Kennedy pathway and the methylation pathway. The Kennedy pathway begins with the direct phosphorylation of free choline into phosphocholine followed by conversion into CDP-choline and subsequently phosphatidylcholine. It is the major synthesis route in animals. The methylation pathway involves the 3 successive methylations of phosphatidylethanolamine to form phosphatidylcholine. The first reaction of the Kennedy pathway involves the cytosol-localized enzyme choline/ethanolamine kinase catalyzing the conversion of choline into phosphocholine. Second, choline-phosphate cytidylyltransferase, localized to the endoplasmic reticulum membrane, catalyzes the conversion of phosphocholine to CDP-choline. Last, choline/ethanolaminephosphotransferase catalyzes phosphatidylcholine biosynthesis from CDP-choline. It requires either magnesium or manganese ions as cofactors. A parallel Kennedy pathway forms phosphatidylethanolamine from ethanolamine - the only difference being a different enzyme, ethanolamine-phosphate cytidylyltransferase, catalyzing the second step. Phosphatidylethanolamine is also synthesized from phosphatidylserine in the mitochondrial membrane by phosphatidylserine decarboxylase. Phosphatidylethanolamine funnels into the methylation pathway in which phosphatidylethanolamine N-methyltransferase (PEMT) then catalyzes three sequential N-methylation steps to convert phosphatidylethanolamine to phosphatidylcholine. PEMT uses S-adenosyl-L-methionine as a methyl donor.

Proteins:
Phosphatidylethanolamine N-methyltransferase (PEMT, Q9UBM1); Phosphatidylserine decarboxylase proenzyme (PISD, Q9UG56); Ethanolamine-phosphate cytidylyltransferase (PCYT2, Q99447); Choline/ethanolaminephosphotransferase 1 (CEPT1, Q9Y6K0); Choline kinase alpha (CHKA, P35790); Choline-phosphate cytidylyltransferase A (PCYT1A, P49585)

Metabolites:
Adenosine diphosphate; Adenosine triphosphate; CDP-Choline; CDP-Ethanolamine; Carbon dioxide; Choline; Cytidine monophosphate; Cytidine triphosphate; DG(24:1(15Z)/16:0/0:0); Ethanolamine; Hydrogen Ion; O-Phosphoethanolamine; PC(24:1(15Z)/16:0); PE(24:1(15Z)/16:0); PE-NMe(24:1(15Z)/16:0); PE-NMe2(24:1(15Z)/16:0); PS(24:1(15Z)/16:0); Phosphorylcholine; Pyrophosphate; S-Adenosylhomocysteine; S-Adenosylmethionine

Reactions and transport:
1. PS(24:1(15Z)/16:0) => PE(24:1(15Z)/16:0) + Carbon dioxide; enzyme: Phosphatidylserine decarboxylase proenzyme (PISD)
2. PE(24:1(15Z)/16:0) + S-Adenosylmethionine => S-Adenosylhomocysteine + PE-NMe(24:1(15Z)/16:0); enzyme: Phosphatidylethanolamine N-methyltransferase (PEMT)
3. PE-NMe(24:1(15Z)/16:0) + S-Adenosylmethionine => S-Adenosylhomocysteine + PE-NMe2(24:1(15Z)/16:0); enzyme: Phosphatidylethanolamine N-methyltransferase (PEMT); EC 2.1.1.71
4. PE-NMe2(24:1(15Z)/16:0) + S-Adenosylmethionine => S-Adenosylhomocysteine + PC(24:1(15Z)/16:0); enzyme: Phosphatidylethanolamine N-methyltransferase (PEMT); EC 2.1.1.71
5. Ethanolamine + Adenosine triphosphate => Adenosine diphosphate + Hydrogen Ion + O-Phosphoethanolamine; enzyme: Choline kinase alpha (CHKA); EC 2.7.1.82
6. Cytidine triphosphate + O-Phosphoethanolamine => CDP-Ethanolamine + Pyrophosphate; enzyme: Ethanolamine-phosphate cytidylyltransferase (PCYT2); EC 2.7.7.14
7. DG(24:1(15Z)/16:0/0:0) + CDP-Ethanolamine => Cytidine monophosphate + PE(24:1(15Z)/16:0); enzyme: Choline/ethanolaminephosphotransferase 1 (CEPT1)
8. Choline + Adenosine triphosphate => Adenosine diphosphate + Phosphorylcholine; enzyme: Choline kinase alpha (CHKA)
9. Cytidine triphosphate + Phosphorylcholine => CDP-Choline + Pyrophosphate; enzyme: Choline-phosphate cytidylyltransferase A (PCYT1A); EC 2.7.7.15
10. DG(24:1(15Z)/16:0/0:0) + CDP-Choline => Cytidine monophosphate + Hydrogen Ion + PC(24:1(15Z)/16:0); enzyme: Choline/ethanolaminephosphotransferase 1 (CEPT1)

References:
PMID 19915674, PMID 22791820, PMID 10893425, PMID 24387990, PMID 24387991, PMID 7918629, PMID 9083101, PMID 14702039